Gut microbiome atlas model msp_0070: beta-Alanine metabolism
Organism: Akkermansia muciniphila 2 (metagenomic species pangenome msp_0070)
4 reactions.
The model file names no subsystems; reactions are grouped by the subsystem or pathway that their identifiers have in BiGG, VMH, KEGG or MetaCyc, so a group may be only a fragment of its pathway.

reaction | equation | compartment | EC | gene rule | PMID
L-Aspartate 1-carboxy-lyase | L-Aspartate + H+ -> CO2 + beta-Alanine | cytosol | 4.1.1.11, 4.1.1.15 | - | -
(R)-Pantoate:beta-alanine ligase (AMP-forming) | ATP + beta-Alanine + Pantoate -> PPi + AMP + PAN | cytosol | 6.3.2.1 | - | -
beta-Aminopropion aldehyde:NAD+ oxidoreductase | H2O + NAD + 3-Aminopropanal -> NADH + 2 H+ + beta-Alanine | cytosol | 1.2.1.3 | - | -
Propanoyl-CoA:(acceptor) 2,3-oxidoreductase | Acrylyl-CoA + FADH2 -> FAD + Propionyl-CoA | cytosol | 1.3.99.3 | - | -